Histidine metabolism in Campylobacter upsaliensis JV21
Subsystem of AGORA2 Campylobacter upsaliensis JV21, a genome-scale metabolic model of Campylobacter upsaliensis JV21, version 2.01. It holds 11 reactions and 8 genes.

1. ATP phosphoribosyltransferase (ATPPRT), EC 2.4.2.17
   ATP + 5-Phospho-alpha-D-ribose 1-diphosphate -> Diphosphate + 1-(5-Phosphoribosyl)-ATP  (cytosol)
   Genes: 888826.3.971_1.peg
   MetaNetX MNXR68424

2. phosphoribosyl-ATP pyrophosphatase (PRATPP), EC 3.6.1.31
   H2O + 1-(5-Phosphoribosyl)-ATP -> H+ + Diphosphate + 1-(5-Phosphoribosyl)-AMP  (cytosol)
   Genes: 888826.3.961_5_4.peg
   MetaNetX MNXR4426

3. phosphoribosyl-AMP cyclohydrolase (PRAMPC), EC 3.5.4.19
   H2O + 1-(5-Phosphoribosyl)-AMP -> 1-(5-Phosphoribosyl)-5-[(5-phosphoribosylamino)methylideneamino]imidazole-4-carboxamide  (cytosol)
   Genes: 888826.3.961_5_4.peg
   MetaNetX MNXR4424

4. 1-(5-phosphoribosyl)-5-[(5-phosphoribosylamino)methylideneamino)imidazole-4-carboxamide isomerase (PRMICI), EC 5.3.1.16
   1-(5-Phosphoribosyl)-5-[(5-phosphoribosylamino)methylideneamino]imidazole-4-carboxamide <-> 5-[(5-phospho-1-deoxyribulos-1-ylamino)methylideneamino]-1-(5-phosphoribosyl)imidazole-4-carboxamide  (cytosol)
   Genes: 888826.3.965_6.peg
   MetaNetX MNXR4439

5. Imidazole-glycerol-3-phosphate synthase (IG3PS), EC 2.4.2.-
   L-glutamine + 5-[(5-phospho-1-deoxyribulos-1-ylamino)methylideneamino]-1-(5-phosphoribosyl)imidazole-4-carboxamide -> 5-Amino-1-(5-Phospho-D-ribosyl)imidazole-4-carboxamide + D-erythro-1-(Imidazol-4-yl)glycerol 3-phosphate + L-glutamate + H+  (cytosol)
   Genes: 888826.3.966_7.peg
   MetaNetX MNXR31741

6. imidazoleglycerol-phosphate dehydratase (IGPDH), EC 4.2.1.19
   D-erythro-1-(Imidazol-4-yl)glycerol 3-phosphate -> H2O + 3-(Imidazol-4-yl)-2-oxopropyl phosphate  (cytosol)
   Genes: 888826.3.969_11_8.peg
   MetaNetX MNXR3090

7. Histidinol-phosphate aminotransferase (EC 2.6.1.9) (HSTPTr)
   2-Oxoglutarate + L-Histidinol phosphate <-> L-glutamate + 3-(Imidazol-4-yl)-2-oxopropyl phosphate  (cytosol)
   Genes: 888826.3.706_9.peg
   MetaNetX MNXR31722

8. histidinol-phosphatase (HISTP), EC 3.1.3.15
   H2O + L-Histidinol phosphate -> L-Histidinol + phosphate  (cytosol)
   Genes: 888826.3.969_11_8.peg
   MetaNetX MNXR2969

9. histidinol dehydrogenase (HISTD), EC 1.1.1.23
   H2O + L-Histidinol + 2 NAD+ -> 3 H+ + L-histidine + 2 NADH  (cytosol)
   Genes: 888826.3.970_15.peg
   MetaNetX MNXR2968

10. L-histidinol:NAD+ oxidoreductase (HISTDOX)
   L-Histidinol + NAD+ <-> H+ + L-Histidinal + NADH  (cytosol)
   Genes: 888826.3.peg.970
   MetaNetX MNXR58251

11. L-histidinal:NAD+ oxidoreductase (HISTLOX)
   H2O + L-Histidinal + NAD+ -> 2 H+ + L-histidine + NADH  (cytosol)
   Genes: 888826.3.peg.970
   MetaNetX MNXR59227

Genes: 888826.3.971_1.peg, 888826.3.970_15.peg, 888826.3.peg.970, 888826.3.969_11_8.peg, 888826.3.706_9.peg, 888826.3.966_7.peg, 888826.3.961_5_4.peg, 888826.3.965_6.peg